One carbon pool by folate - Chromobacterium phragmitis IIBBL 112-1
KEGG pathway chri00670
Organism: Chromobacterium phragmitis IIBBL 112-1 (Prokaryotes > Bacteria > Betaproteobacteria > Chromobacterium)
Projected from a reference pathway through KEGG orthologs, so not all of it need apply to this organism.
Class: Metabolism > Metabolism of cofactors and vitamins

## C1-unit interconversion, prokaryotes (module M00140, partly present)
1. Tetrahydrofolate <=> 5,10-Methylenetetrahydrofolate. 5,10-Methylenetetrahydrofolate + Glycine + H2O <=> Tetrahydrofolate + L-Serine (R00945, EC 2.1.2.1). Catalysed by glycine hydroxymethyltransferase: glyA (DK842_13965).
2. 5,10-Methylenetetrahydrofolate <=> 5,10-Methenyltetrahydrofolate. 5,10-Methylenetetrahydrofolate + NADP+ <=> 5,10-Methenyltetrahydrofolate + NADPH (R01220, EC 1.5.1.5). Catalysed by methylenetetrahydrofolate dehydrogenase (NADP+) / methenyltetrahydrofolate cyclohydrolase: DK842_16755.
3. 5,10-Methenyltetrahydrofolate <=> 10-Formyltetrahydrofolate. 5,10-Methenyltetrahydrofolate + H2O <=> 10-Formyltetrahydrofolate + H+ (R01655, EC 3.5.4.9). Catalysed by methylenetetrahydrofolate dehydrogenase (NADP+) / methenyltetrahydrofolate cyclohydrolase: DK842_16755.
4. 10-Formyltetrahydrofolate <=> Tetrahydrofolate. Reaction R00943. No gene is listed for this step.

## Further reactions
* 5-Methyltetrahydrofolate <=> Tetrahydrofolate. 5-Methyltetrahydrofolate + L-Homocysteine <=> Tetrahydrofolate + L-Methionine (R00946, EC 2.1.1.13). Catalysed by 5-methyltetrahydrofolate--homocysteine methyltransferase: DK842_08340.
* Tetrahydrofolate <=> 5,10-Methylenetetrahydrofolate. [Protein]-S8-aminomethyldihydrolipoyllysine + Tetrahydrofolate <=> Dihydrolipoylprotein + 5,10-Methylenetetrahydrofolate + Ammonia (R04125, EC 2.1.2.10). Catalysed by glycine cleavage system T protein (aminomethyltransferase): gcvT (DK842_02105).
* 5,10-Methylenetetrahydrofolate <=> Dihydrofolate. dUMP + 5,10-Methylenetetrahydrofolate <=> Dihydrofolate + dTMP (R02101, EC 2.1.1.45). Catalysed by thymidylate synthase: DK842_12705.
* Dihydrofolate <=> Tetrahydrofolate. Tetrahydrofolate + NAD+ <=> Dihydrofolate + NADH + H+ (R00936, EC 1.5.1.3). Catalysed by dihydrofolate reductase: DK842_12710.
* Dihydrofolate <=> Tetrahydrofolate. Tetrahydrofolate + NADP+ <=> Dihydrofolate + NADPH + H+ (R00939, EC 1.5.1.3). Catalysed by dihydrofolate reductase: DK842_12710.
* 5,10-Methylenetetrahydrofolate => 5-Methyltetrahydrofolate. 5-Methyltetrahydrofolate + NAD+ <=> 5,10-Methylenetetrahydrofolate + NADH + H+ (R07168, EC 1.5.1.54). Catalysed by methylenetetrahydrofolate reductase (NADH): metF (DK842_12350).
* 5,10-Methenyltetrahydrofolate => Folinic acid. Folinic acid <=> 5,10-Methenyltetrahydrofolate + H2O (R02300, EC 2.1.2.10). Catalysed by glycine cleavage system T protein (aminomethyltransferase): gcvT.
* Folinic acid => 5,10-Methenyltetrahydrofolate. ATP + Folinic acid + H+ <=> ADP + Orthophosphate + 5,10-Methenyltetrahydrofolate (R02301, EC 6.3.3.2). Catalysed by 5-formyltetrahydrofolate cyclo-ligase: DK842_06790.
* 5,10-Methenyltetrahydrofolate => Tetrahydrofolate. 5'-Phosphoribosylglycinamide + 5,10-Methenyltetrahydrofolate + H2O <=> 5'-Phosphoribosyl-N-formylglycinamide + Tetrahydrofolate (R04326, EC 2.1.2.2). Catalysed by phosphoribosylglycinamide formyltransferase 1: DK842_03175.
* 10-Formyltetrahydrofolate => Tetrahydrofolate. 10-Formyltetrahydrofolate + H2O <=> Formate + Tetrahydrofolate (R00944, EC 3.5.1.10). Catalysed by formyltetrahydrofolate deformylase: purU (DK842_16760).
* 10-Formyltetrahydrofolate => Tetrahydrofolate. L-Methionyl-tRNA + 10-Formyltetrahydrofolate <=> Tetrahydrofolate + N-Formylmethionyl-tRNA (R03940, EC 2.1.2.9). Catalysed by methionyl-tRNA formyltransferase: DK842_20970, DK842_05600, DK842_09985.
* 10-Formyltetrahydrofolate <=> Tetrahydrofolate. 10-Formyltetrahydrofolate + 5'-Phosphoribosylglycinamide <=> Tetrahydrofolate + 5'-Phosphoribosyl-N-formylglycinamide (R04325, EC 2.1.2.2). Catalysed by phosphoribosylglycinamide formyltransferase 1: DK842_03175.
* 10-Formyltetrahydrofolate <=> Tetrahydrofolate. 10-Formyltetrahydrofolate + 1-(5'-Phosphoribosyl)-5-amino-4-imidazolecarboxamide <=> Tetrahydrofolate + 1-(5'-Phosphoribosyl)-5-formamido-4-imidazolecarboxamide (R04560, EC 2.1.2.3). Catalysed by phosphoribosylaminoimidazolecarboxamide formyltransferase / IMP cyclohydrolase: purH (DK842_06580).
* Folate => Tetrahydrofolate. Tetrahydrofolate + 2 NAD+ <=> Folate + 2 NADH + 2 H+ (R00937, EC 1.5.1.3). Catalysed by dihydrofolate reductase: DK842_12710.
* Folate => Tetrahydrofolate. Tetrahydrofolate + 2 NADP+ <=> Folate + 2 NADPH + 2 H+ (R00940, EC 1.5.1.3). Catalysed by dihydrofolate reductase: DK842_12710.
* Folate <=> Dihydrofolate. Dihydrofolate + NAD+ <=> Folate + NADH + H+ (R02235, EC 1.5.1.3). Catalysed by dihydrofolate reductase: DK842_12710.
* Folate <=> Dihydrofolate. Dihydrofolate + NADP+ <=> Folate + NADPH + H+ (R02236, EC 1.5.1.3). Catalysed by dihydrofolate reductase: DK842_12710.

## Modules complete in this genome
* Tetrahydrofolate biosynthesis, GTP => THF (M00126)
* Methionine degradation (M00035)
* Cysteine biosynthesis, homocysteine + serine => cysteine (M00338)
* Glycine cleavage system (M00621)
